De Novo Triacylglycerol Biosynthesis TG(14:1(9Z)/22:2(13Z,16Z)/22:4(7Z,10Z,13Z,16Z)) (SMP0021012, PW021887)

Organism: Homo sapiens
Category: Metabolic

Summary
A triglyceride (TG, triacylglycerol, TAG, or triacylglyceride) is an ester derived from glycerol and three fatty acids. Triglycerides are the main constituents of body fat in humans and other animals, as well as vegetable fat. They are also present in the blood to enable the bidirectional transference of adipose fat and blood glucose from the liver, and are a major component of human skin oils. (Wikipedia) De novo biosynthesis of triglycerides is also known as the phosphatidic acid pathway, and it is mainly associated with the liver and adipose tissue. All membrane-localized enzymes are coloured dark green in the image. First, dihydroxyacetone phosphate (or glycerone phosphate) from glycolysis is used by the cytosolic enzyme glycerol-3-phosphate dehydrogenase [NAD(+)] to synthesize sn-glycerol 3-phosphate. Second, the mitochondrial outer membrane enzyme glycerol-3-phosphate acyltransferase esterifies an acyl-group to the sn-1 position of sn-glycerol 3-phosphate to form 1-acyl-sn-glycerol 3-phosphate (lysophosphatidic acid or LPA). The next three steps are localized to the endoplasmic reticulum membrane. The enzyme 1-acyl-sn-glycerol-3-phosphate acyltransferase converts LPA into phosphatidic acid (1,2-diacyl-sn-glycerol 3-phosphate) by esterifying an acyl-group to the sn-2 position of the glycerol backbone. Next, magnesium-dependent phosphatidate phosphatase catalyzes the conversion of phosphatidic acid into diacylglycerol. Last, the enzyme diacylglycerol O-acyltransferase synthesizes triacylglycerol from diacylglycerol and a fatty acyl-CoA.

Reactions and transport
1. NADH + Dihydroxyacetone phosphate + Hydrogen Ion => NAD + Glycerol 3-phosphate; enzyme: Glycerol-3-phosphate dehydrogenase [NAD(+)], cytoplasmic (GPD1)
2. Myristoleoyl-CoA + Glycerol 3-phosphate => Coenzyme A + LPA(14:1(9Z)/0:0); enzyme: Glycerol-3-phosphate acyltransferase 1, mitochondrial (GPAM)
3. LPA(14:1(9Z)/0:0) + Docosadienoyl-CoA => Coenzyme A + PA(14:1(9Z)/22:2(13Z,16Z)); enzyme: 1-acyl-sn-glycerol-3-phosphate acyltransferase alpha (AGPAT1)
4. PA(14:1(9Z)/22:2(13Z,16Z)) + Water => DG(14:1(9Z)/22:2(13Z,16Z)/0:0) + Phosphate; enzyme: Phosphatidate phosphatase LPIN1 (LPIN1)
5. DG(14:1(9Z)/22:2(13Z,16Z)/0:0) + Adrenoyl-CoA => Coenzyme A + TG(14:1(9Z)/22:2(13Z,16Z)/22:4(7Z,10Z,13Z,16Z)); enzyme: Diacylglycerol O-acyltransferase 1 (DGAT1)

Linked pathways
Glycolysis via Dihydroxyacetone phosphate

Proteins
Glycerol-3-phosphate acyltransferase 1, mitochondrial (GPAM, Q9HCL2); Glycerol-3-phosphate dehydrogenase [NAD(+)], cytoplasmic (GPD1, P21695); 1-acyl-sn-glycerol-3-phosphate acyltransferase alpha (AGPAT1, Q99943); Diacylglycerol O-acyltransferase 1 (DGAT1, O75907); Phosphatidate phosphatase LPIN1 (LPIN1, Q14693)

Metabolites
Adrenoyl-CoA; Coenzyme A; DG(14:1(9Z)/22:2(13Z,16Z)/0:0); Dihydroxyacetone phosphate; Docosadienoyl-CoA; Glycerol 3-phosphate; Hydrogen Ion; LPA(14:1(9Z)/0:0); Myristoleoyl-CoA; NAD; NADH; PA(14:1(9Z)/22:2(13Z,16Z)); Phosphate; TG(14:1(9Z)/22:2(13Z,16Z)/22:4(7Z,10Z,13Z,16Z)); Water

References
PMID 18238778, PMID 21873652, PMID 16214399, PMID 8944226, PMID 24549054, PMID 7772607, PMID 14702039, PMID 17974005